sve_target_model_sco_complete (kaist-sbml/gem): Purine and Pyrimidine Biosynthesis
Organism: an organism or community that the file does not name
21 reactions and 24 genes.

1. adenylosuccinate synthase, EC 6.3.4.4
   L-Aspartate + GTP + IMP -> Phosphate + 2 H+ + N6-(1,2-Dicarboxyethyl)-AMP + GDP  (cytoplasm)
   Genes: SVEN_RS16780

2. adenylsuccinate lyase, EC 4.3.2.2
   N6-(1,2-Dicarboxyethyl)-AMP <-> AMP + Fumarate  (cytoplasm)
   Genes: SVEN_RS04130

3. adenylosuccinate lyase, EC 4.3.2.2
   (S)-2-[5-Amino-1-(5-phospho-D-ribosyl)imidazole-4-carboxamido]succinate <-> 5-Amino-1-(5-Phospho-D-ribosyl)imidazole-4-carboxamide + Fumarate  (cytoplasm)
   Genes: SVEN_RS04130

4. phosphoribosylaminoimidazolecarboxamide formyltransferase, EC 2.1.2.3
   5-Amino-1-(5-Phospho-D-ribosyl)imidazole-4-carboxamide + 10-Formyltetrahydrofolate <-> 5,6,7,8-Tetrahydrofolate + 5-Formamido-1-(5-phospho-D-ribosyl)imidazole-4-carboxamide  (cytoplasm)
   Genes: SVEN_RS22295

5. IMP cyclohydrolase, EC 2.1.2.3, 3.5.4.10
   H2O + IMP <-> 5-Formamido-1-(5-phospho-D-ribosyl)imidazole-4-carboxamide  (cytoplasm)
   Genes: SVEN_RS22295

6. phosphoribosylglycinamide formyltransferase, EC 2.1.2.2
   10-Formyltetrahydrofolate + N1-(5-Phospho-D-ribosyl)glycinamide <-> H+ + 5,6,7,8-Tetrahydrofolate + N2-Formyl-N1-(5-phospho-D-ribosyl)glycinamide  (cytoplasm)
   Genes: SVEN_RS22290

7. phosphoribosylformylglycinamidine synthase, EC 6.3.5.3
   N2-Formyl-N1-(5-phospho-D-ribosyl)glycinamide + L-Glutamine + H2O + ATP -> 2-(Formamido)-N1-(5-phospho-D-ribosyl)acetamidine + H+ + Phosphate + L-Glutamate + ADP  (cytoplasm)
   Genes: SVEN_RS18975 and SVEN_RS18980 and SVEN_RS18985

8. phosphoribosylaminoimidazole synthase, EC 6.3.3.1
   2-(Formamido)-N1-(5-phospho-D-ribosyl)acetamidine + ATP -> 2 H+ + Phosphate + 5-amino-1-(5-phospho-D-ribosyl)imidazole + ADP  (cytoplasm)
   Genes: SVEN_RS19020

9. phosphoribosylaminoimidazole carboxylase, EC 4.1.1.21
   CO2 + 5-amino-1-(5-phospho-D-ribosyl)imidazole <-> 5-amino-1-(5-phospho-D-ribosyl)imidazole-4-carboxylate + H+  (cytoplasm)
   Genes: SVEN_RS13805 and SVEN_RS13810

10. phosphoribosylaminoimidazolesuccinocarboxamide synthase, EC 6.3.2.6
   ATP + L-Aspartate + 5-amino-1-(5-phospho-D-ribosyl)imidazole-4-carboxylate -> H+ + Phosphate + (S)-2-[5-Amino-1-(5-phospho-D-ribosyl)imidazole-4-carboxamido]succinate + ADP  (cytoplasm)
   Genes: SVEN_RS18930

11. aspartate carbamoyltransferase, EC 2.1.3.2
   Carbamoyl phosphate + L-Aspartate -> Phosphate + H+ + N-Carbamoyl-L-aspartate  (cytoplasm)
   Genes: SVEN_RS05285

12. dihydroorotase, EC 3.5.2.3
   H2O + (S)-Dihydroorotate <-> H+ + N-Carbamoyl-L-aspartate  (cytoplasm)
   Genes: SVEN_RS05280 or SVEN_RS30310

13. CTP synthase (NH3), EC 6.3.4.2
   UTP + ATP + Ammonium -> Phosphate + 2 H+ + CTP + ADP  (cytoplasm)
   Genes: SVEN_RS06905

14. CTP synthase (glutamine), EC 6.3.4.2
   UTP + H2O + ATP + L-Glutamine -> CTP + Phosphate + 2 H+ + L-Glutamate + ADP  (cytoplasm)
   Genes: SVEN_RS06905

15. dihydroorotic acid (menaquinone-9)
   (S)-Dihydroorotate + Menaquinone 9 -> Menaquinol 9 + Orotate  (cytoplasm)
   Genes: SVEN_RS05260

16. orotate phosphoribosyltransferase, EC 2.4.2.10
   Diphosphate + Orotidine 5'-phosphate <-> 5-Phospho-alpha-D-ribose 1-diphosphate + Orotate  (cytoplasm)
   Genes: SVEN_RS16885

17. glutamine phosphoribosyldiphosphate amidotransferase, EC 2.4.2.14
   5-Phospho-alpha-D-ribose 1-diphosphate + L-Glutamine + H2O -> L-Glutamate + 5-Phospho-beta-D-ribosylamine + Diphosphate  (cytoplasm)
   Genes: SVEN_RS19015

18. phosphoribosylglycinamide synthase, EC 6.3.4.13
   ATP + Glycine + 5-Phospho-beta-D-ribosylamine <-> H+ + N1-(5-Phospho-D-ribosyl)glycinamide + Phosphate + ADP  (cytoplasm)
   Genes: SVEN_RS18915

19. IMP dehydrogenase, EC 1.1.1.205
   Nicotinamide adenine dinucleotide + IMP + H2O -> Xanthosine 5'-phosphate + H+ + Nicotinamide adenine dinucleotide - reduced  (cytoplasm)
   Genes: (SVEN_RS22120 and SVEN_RS05135 and SVEN_RS22125) or SVEN_RS22120 or SVEN_RS05135

20. GMP synthase, EC 6.3.5.2
   Xanthosine 5'-phosphate + L-Glutamine + ATP + H2O -> GMP + Diphosphate + L-Glutamate + AMP + 2 H+  (cytoplasm)
   Genes: SVEN_RS22170

21. orotidine-5'-phosphate decarboxylase, EC 4.1.1.23
   H+ + Orotidine 5'-phosphate -> CO2 + UMP  (cytoplasm)
   Genes: SVEN_RS05255

Genes: SVEN_RS04130, SVEN_RS16780, SVEN_RS22295, SVEN_RS13805, SVEN_RS13810, SVEN_RS05285, SVEN_RS06905, SVEN_RS05260, SVEN_RS05280, SVEN_RS30310, SVEN_RS22290, SVEN_RS19015, SVEN_RS22170, SVEN_RS22120, SVEN_RS05135, SVEN_RS22125, SVEN_RS05255, SVEN_RS16885, SVEN_RS18915, SVEN_RS19020, SVEN_RS18930, SVEN_RS18975, SVEN_RS18980, SVEN_RS18985